Fatty acid biosynthesis in Clostridia bacterium UC5.1-1D10
Subsystem of 1697787.0 (lanl/friendlyNets), a genome-scale metabolic model of Clostridia bacterium UC5.1-1D10. It holds 31 reactions and 30 genes.
The model file names no subsystems; reactions are grouped by the subsystem or pathway that their identifiers have in BiGG, VMH, KEGG or MetaCyc, so a group may be only a fragment of its pathway.

reaction | equation | compartment | EC | gene rule | PMID
(3R)-3-Hydroxybutanoyl-[acyl-carrier-protein] hydro-lyase | (R)-3-Hydroxyoctanoyl-[acyl-carrier protein] <=> (2E)-Octenoyl-[acp] + H2O | cytosol | 2.3.1.85, 2.3.1.86, 4.2.1.58 | MCX7920949.1 | -
Octanoyl-[acyl-carrier protein]:malonyl-CoA C-acyltransferase(decarboxylating, oxoacyl- and enoyl-reducing) | NADH + H+ + (2E)-Octenoyl-[acp] => Octanoyl-ACP + NAD | cytosol | 1.3.1.9, 2.3.1.86 | MCX7921717.1 | -
Octanoyl-[acyl-carrier protein]:malonyl-[acyl-carrier-protein] C-acyltransferase (decarboxylating) | Octanoyl-ACP + Malonyl-acyl-carrierprotein- => CO2 + 3-oxodecanoyl-acp + ACP | cytosol | 2.3.1.179, 2.3.1.180, 2.3.1.41 | MCX7920828.1 or MCX7921101.1 or MCX7921245.1 or MCX7920489.1 or MCX7921819.1 | -
(3R)-3-Hydroxydecanoyl-[acyl-carrier-protein]:NADP+ oxidoreductase | (R)-3-Hydroxydecanoyl-[acyl-carrier protein] + NADP <=> 3-oxodecanoyl-acp + NADPH + H+ | cytosol | 1.1.1.100, 2.3.1.85, 2.3.1.86 | MCX7920585.1 or MCX7921817.1 | -
Malonyl-CoA:[acyl-carrier-protein] S-malonyltransferase | H+ + Malonyl-CoA + ACP <=> CoA + Malonyl-acyl-carrierprotein- | cytosol | 2.3.1.39, 2.3.1.85, 2.3.1.86 | MCX7923436.1 or MCX7920712.1 or MCX7922790.1 or MCX7920810.1 or MCX7922783.1 or MCX7920659.1 or MCX7923142.1 or MCX7921244.1 or MCX7921818.1 | -
butyryl-[acyl-carrier protein]:malonyl-[acyl-carrier-protein] C-acyltransferase (decarboxylating) | Butyryl-ACP + Malonyl-acyl-carrierprotein- => 3-Oxohexanoyl-[acp] + CO2 + ACP | cytosol | 2.3.1.179, 2.3.1.180, 2.3.1.41 | MCX7920828.1 or MCX7921101.1 or MCX7921245.1 or MCX7920489.1 or MCX7921819.1 | -
(3R)-3-Hydroxyhexanoyl-[acyl-carrier-protein]:NADP+ oxidoreductase | D-3-Hydroxyhexanoyl-[acp] + NADP <=> NADPH + 3-Oxohexanoyl-[acp] | cytosol | 1.1.1.100, 2.3.1.85, 2.3.1.86 | MCX7920585.1 or MCX7921817.1 | -
acetyl-CoA:[acyl-carrier-protein] S-acetyltransferase | Acetyl-CoA + ACP <=> CoA + Acetyl-ACP | cytosol | 2.3.1.179, 2.3.1.180, 2.3.1.38 | MCX7921244.1 or MCX7921818.1 | -
Acyl-[acyl-carrier-protein]:malonyl-[acyl-carrier-protein] C-acyltransferase (decarboxylating) | Acetyl-ACP + Malonyl-acyl-carrierprotein- => CO2 + Acetoacetyl-ACP + ACP | cytosol | 2.3.1.179, 2.3.1.180, 2.3.1.41 | MCX7920828.1 or MCX7921101.1 or MCX7921245.1 or MCX7920489.1 or MCX7921819.1 | -
(3R)-3-Hydroxybutanoyl-[acyl-carrier protein]:NADP+ oxidoreductase | NADP + (R)-3-Hydroxybutanoyl-[acyl-carrier protein] <=> NADPH + Acetoacetyl-ACP | cytosol | 1.1.1.100, 2.3.1.85, 2.3.1.86 | MCX7920585.1 or MCX7921817.1 | -
hexanoyl-[acyl-carrier protein]:malonyl-[acyl-carrier-protein] C-acyltransferase (decarboxylating) | Hexanoyl-ACP + H+ + Malonyl-acyl-carrierprotein- => 3-oxooctanoyl-acp + CO2 + ACP | cytosol | 2.3.1.179, 2.3.1.180, 2.3.1.41 | MCX7920828.1 or MCX7921101.1 or MCX7921245.1 or MCX7920489.1 or MCX7921819.1 | -
(3R)-3-Hydroxyoctanoyl-[acyl-carrier-protein]:NADP+ oxidoreductase | NADP + (R)-3-Hydroxyoctanoyl-[acyl-carrier protein] <=> NADPH + H+ + 3-oxooctanoyl-acp | cytosol | 1.1.1.100, 2.3.1.85, 2.3.1.86 | MCX7920585.1 or MCX7921817.1 | -
FabH | Acetyl-CoA + Malonyl-acyl-carrierprotein- => Acetoacetyl-ACP + CoA + CO2 | cytosol | 2.3.1.180 | MCX7922138.1 or MCX7922131.1 or MCX7921742.1 or MCX7921816.1 | -
Decanoyl-[acyl-carrier protein]:malonyl-[acyl-carrier-protein] C-acyltransferase (decarboxylating) | Decanoyl-ACP + Malonyl-acyl-carrierprotein- => 3-oxododecanoyl-acp + CO2 + ACP | cytosol | 2.3.1.179, 2.3.1.180, 2.3.1.41 | MCX7920828.1 or MCX7921101.1 or MCX7921245.1 or MCX7920489.1 or MCX7921819.1 | -
(3R)-3-Hydroxydodecanoyl-[acyl-carrier-protein]:NADP+ oxidoreductase | D-3-Hydroxydodecanoyl-[acp] + NADP <=> NADPH + 3-oxododecanoyl-acp | cytosol | 1.1.1.100, 2.3.1.85, 2.3.1.86 | MCX7920585.1 or MCX7921817.1 | -
dodecanoyl-[acyl-carrier-protein]:malonyl-[acyl-carrier-protein] C-acyltransferase (decarboxylating) | Dodecanoyl-ACP + Malonyl-acyl-carrierprotein- => 3-oxotetradecanoyl-acp + CO2 + ACP | cytosol | 2.3.1.179, 2.3.1.180, 2.3.1.41 | MCX7920828.1 or MCX7921101.1 or MCX7921245.1 or MCX7920489.1 or MCX7921819.1 | -
(3R)-3-Hydroxytetradecanoyl-[acyl-carrier-protein]:NADP+ oxidoreductase | NADP + HMA <=> NADPH + 3-oxotetradecanoyl-acp | cytosol | 1.1.1.100, 2.3.1.85, 2.3.1.86 | MCX7920585.1 or MCX7921817.1 | -
Tetradecanoyl-[acyl-carrier protein]:malonyl-[acyl-carrier-protein] C-acyltransferase (decarboxylating) | Myristoyl-ACP + Malonyl-acyl-carrierprotein- => CO2 + 3-oxohexadecanoyl-acp + ACP | cytosol | 2.3.1.179, 2.3.1.180, 2.3.1.41 | MCX7920828.1 or MCX7921101.1 or MCX7921245.1 or MCX7920489.1 or MCX7921819.1 | -
(3R)-3-Hydroxypalmitoyl-[acyl-carrier-protein]:NADP+ oxidoreductase | R-3-hydroxypalmitoyl-acyl-carrierprotein- + NADP <=> 3-oxohexadecanoyl-acp + NADPH | cytosol | 1.1.1.100, 2.3.1.85, 2.3.1.86 | MCX7920585.1 or MCX7921817.1 | -
(3R)-3-Hydroxybutanoyl-[acyl-carrier-protein] hydro-lyase | (R)-3-Hydroxybutanoyl-[acyl-carrier protein] <=> But-2-enoyl-[acyl-carrier protein] + H2O | cytosol | 4.2.1.58 | MCX7920949.1 | -
Butyryl-[acyl-carrier protein]:malonyl-CoA C-acyltransferase(decarboxylating, oxoacyl- and enoyl-reducing) | NADH + 2 H+ + But-2-enoyl-[acyl-carrier protein] => NAD + Butyryl-ACP | cytosol | 1.3.1.9, 2.3.1.86 | MCX7921717.1 | -
(3R)-3-Hydroxypalmitoyl-[acyl-carrier-protein] hydro-lyase | HMA <=> (2E)-Tetradecenoyl-[acp] + H2O | cytosol | 2.3.1.85, 2.3.1.86, 4.2.1.59 | MCX7920949.1 | -
Tetradecanoyl-[acyl-carrier protein]:malonyl-CoA C-acyltransferase(decarboxylating, oxoacyl- and enoyl-reducing) | NADH + 2 H+ + (2E)-Tetradecenoyl-[acp] => NAD + Myristoyl-ACP | cytosol | 1.3.1.9, 2.3.1.86 | MCX7921717.1 | -
Decanoyl-[acyl-carrier protein]:malonyl-CoA C-acyltransferase(decarboxylating, oxoacyl- and enoyl-reducing) | (2E)-Decenoyl-[acp] + NADH + 2 H+ => NAD + Decanoyl-ACP | cytosol | 1.3.1.9, 2.3.1.86 | MCX7921717.1 | -
(3R)-3-Hydroxybutanoyl-[acyl-carrier-protein] hydro-lyase | D-3-Hydroxyhexanoyl-[acp] <=> (2E)-Hexenoyl-[acp] + H2O | cytosol | 2.3.1.85, 2.3.1.86, 4.2.1.58 | MCX7920949.1 | -
Hexanoyl-[acyl-carrier protein]:malonyl-CoA C-acyltransferase(decarboxylating, oxoacyl- and enoyl-reducing) | NADH + H+ + (2E)-Hexenoyl-[acp] => NAD + Hexanoyl-ACP | cytosol | 1.3.1.9, 2.3.1.86 | MCX7921717.1 | -
Palmitate:CoA ligase (AMP-forming) | Palmitate + ATP + CoA => Palmitoyl-CoA + PPi + AMP + H+ | cytosol | 6.2.1.3 | MCX7923062.1 or MCX7922514.1 or MCX7922513.1 or MCX7923045.1 or MCX7922057.1 or MCX7923155.1 | -
(3R)-3-Hydroxybutanoyl-[acyl-carrier-protein] hydro-lyase | D-3-Hydroxydodecanoyl-[acp] <=> H2O + (2E)-Dodecenoyl-[acp] | cytosol | 2.3.1.85, 2.3.1.86, 4.2.1.58 | MCX7920949.1 | -
Dodecanoyl-[acyl-carrier protein]:malonyl-CoA C-acyltransferase(decarboxylating, oxoacyl- and enoyl-reducing) | (2E)-Dodecenoyl-[acp] + NADH + 2 H+ => Dodecanoyl-ACP + NAD | cytosol | 1.3.1.9, 2.3.1.86 | MCX7921717.1 | -
Acetyl-CoA:carbon-dioxide ligase (ADP-forming) | ATP + Acetyl-CoA + H2CO3 => ADP + Phosphate + H+ + Malonyl-CoA | cytosol | 6.4.1.2 | MCX7923287.1 or MCX7923287.1 or MCX7923286.1 | -
Hexadecanoyl-[acyl-carrier protein]:malonyl-CoA C-acyltransferase(decarboxylating, oxoacyl- and enoyl-reducing) | (2E)-Hexadecenoyl-[acp] + NADH + H+ => NAD + hexadecanoyl-acp | cytosol | 1.3.1.9, 2.3.1.86 | MCX7921717.1 | -